Pathway: Biosynthesis of cofactors - Halodesulfurarchaeum formicicum HTSR1
KEGG pathway halh01240
Organism: Halodesulfurarchaeum formicicum HTSR1 (Prokaryotes > Archaea > Methanobacteriota > Halodesulfurarchaeum)
Derived from the reference map by orthology, which does not show that the pathway is active here.
Class: Pathway map

Coenzyme A biosynthesis, archaea, 2-oxoisovalerate => 4-phosphopantoate => CoA (module M00914, complete in this genome):
(1) 3-Methyl-2-oxobutanoic acid => 2-Dehydropantoate. 5,10-Methylenetetrahydrofolate + 3-Methyl-2-oxobutanoic acid + H2O <=> Tetrahydrofolate + 2-Dehydropantoate (R01226, EC 2.1.2.11). Catalysed by 3-methyl-2-oxobutanoate hydroxymethyltransferase: panB (HTSR_0568), panB2 (HTSR_1961).
(2) 2-Dehydropantoate => (R)-Pantoate. (R)-Pantoate + NADP+ <=> 2-Dehydropantoate + NADPH + H+ (R02472, EC 1.1.1.169). Catalysed by 2-dehydropantoate 2-reductase: apbA (HTSR_1143).
(3) (R)-Pantoate => (R)-4-Phosphopantoate. ATP + (R)-Pantoate <=> ADP + (R)-4-Phosphopantoate (R09378, EC 2.7.1.169). Catalysed by pantoate kinase: HTSR_1477.
(4) (R)-4-Phosphopantoate => D-4'-Phosphopantothenate. ATP + (R)-4-Phosphopantoate + beta-Alanine <=> AMP + Diphosphate + D-4'-Phosphopantothenate (R09379, EC 6.3.2.36). Catalysed by 4-phosphopantoate---beta-alanine ligase: HTSR_1478.
(5) D-4'-Phosphopantothenate => (R)-4'-Phosphopantothenoyl-L-cysteine. CTP + D-4'-Phosphopantothenate + L-Cysteine <=> CMP + Diphosphate + (R)-4'-Phosphopantothenoyl-L-cysteine (R04231, EC 6.3.2.5). Catalysed by phosphopantothenoylcysteine decarboxylase / phosphopantothenate---cysteine ligase: dfp (HTSR_1033).
(6) (R)-4'-Phosphopantothenoyl-L-cysteine => Pantetheine 4'-phosphate. (R)-4'-Phosphopantothenoyl-L-cysteine <=> Pantetheine 4'-phosphate + CO2 (R03269, EC 4.1.1.36). Catalysed by phosphopantothenoylcysteine decarboxylase / phosphopantothenate---cysteine ligase: dfp.
(7) Pantetheine 4'-phosphate => Dephospho-CoA. ATP + Pantetheine 4'-phosphate <=> Diphosphate + Dephospho-CoA (R03035, EC 2.7.7.3). Catalysed by pantetheine-phosphate adenylyltransferase: coaD (HTSR_0578).
(8) Dephospho-CoA => CoA. GTP + Dephospho-CoA <=> GDP + CoA (R12608, EC 2.7.1.237). Catalysed by GTP-dependent dephospho-CoA kinase: HTSR_1917.

De novo pyrimidine biosynthesis, glutamine (+ PRPP) => UMP (module M00051, complete in this genome):
(1) L-Glutamine => Carbamoyl phosphate. 2 ATP + L-Glutamine + HCO3- + H2O <=> 2 ADP + Orthophosphate + L-Glutamate + Carbamoyl phosphate (R00575, EC 6.3.5.5). Catalysed by carbamoyl-phosphate synthase large subunit: carB (HTSR_0296); carbamoyl-phosphate synthase small subunit: HTSR_0294.
(2) Carbamoyl phosphate => N-Carbamoyl-L-aspartate. Carbamoyl phosphate + L-Aspartate <=> Orthophosphate + N-Carbamoyl-L-aspartate (R01397, EC 2.1.3.2). Catalysed by aspartate carbamoyltransferase catalytic subunit: pyrB (HTSR_0601); aspartate carbamoyltransferase regulatory subunit: pyrI (HTSR_0600).
(3) N-Carbamoyl-L-aspartate => (S)-Dihydroorotate. (S)-Dihydroorotate + H2O <=> N-Carbamoyl-L-aspartate (R01993, EC 3.5.2.3). Catalysed by dihydroorotase: pyrC (HTSR_1641).
(4) (S)-Dihydroorotate => Orotate. (S)-Dihydroorotate + Quinone <=> Orotate + Hydroquinone (R01868, EC 1.3.5.2). Catalysed by dihydroorotate dehydrogenase: HTSR_0189.
(5) Orotate + 5-Phospho-alpha-D-ribose 1-diphosphate => Orotidine 5'-phosphate. Orotidine 5'-phosphate + Diphosphate <=> Orotate + 5-Phospho-alpha-D-ribose 1-diphosphate (R01870, EC 2.4.2.10). Catalysed by orotate phosphoribosyltransferase: HTSR_0280.
(6) Orotidine 5'-phosphate => UMP. Orotidine 5'-phosphate <=> UMP + CO2 (R00965, EC 4.1.1.23). Catalysed by orotidine-5'-phosphate decarboxylase: HTSR_0316.

F420 biosynthesis, archaea (module M00378, complete in this genome):
(1) 5-Amino-6-(1-D-ribitylamino)uracil => 5-Amino-5-(4-hydroxybenzyl)-6-(D-ribitylimino)-5,6-dihydrouracil. 5-Amino-6-(1-D-ribitylamino)uracil + L-Tyrosine + S-Adenosyl-L-methionine <=> 5-Amino-5-(4-hydroxybenzyl)-6-(D-ribitylimino)-5,6-dihydrouracil + Iminoglycine + L-Methionine + 5'-Deoxyadenosine (R12161, EC 2.5.1.147). Catalysed by 5-amino-6-(D-ribitylamino)uracil---L-tyrosine 4-hydroxyphenyl transferase: cofH (HTSR_1968).
(2) 5-Amino-5-(4-hydroxybenzyl)-6-(D-ribitylimino)-5,6-dihydrouracil => 7,8-Didemethyl-8-hydroxy-5-deazariboflavin. 5-Amino-5-(4-hydroxybenzyl)-6-(D-ribitylimino)-5,6-dihydrouracil + S-Adenosyl-L-methionine <=> 7,8-Didemethyl-8-hydroxy-5-deazariboflavin + Ammonia + L-Methionine + 5'-Deoxyadenosine (R12162, EC 4.3.1.32). Catalysed by 7,8-didemethyl-8-hydroxy-5-deazariboflavin synthase: cofG (HTSR_1969).
(3) New starting compound: (2S)-2-Phospholactate => (2S)-Lactyl-2-diphospho-5'-guanosine. (2S)-2-Phospholactate + GTP <=> (2S)-Lactyl-2-diphospho-5'-guanosine + Diphosphate (R09397, EC 2.7.7.68). Catalysed by 2-phospho-L-lactate/phosphoenolpyruvate guanylyltransferase: HTSR_1970.
(4) (2S)-Lactyl-2-diphospho-5'-guanosine + 7,8-Didemethyl-8-hydroxy-5-deazariboflavin => Coenzyme F420-0. 7,8-Didemethyl-8-hydroxy-5-deazariboflavin + (2S)-Lactyl-2-diphospho-5'-guanosine <=> Coenzyme F420-0 + GMP (R09398, EC 2.7.8.28). Catalysed by LPPG:FO 2-phospho-L-lactate transferase: HTSR_0535.
(5) Coenzyme F420-0 => Coenzyme F420-1. Coenzyme F420-0 + GTP + L-Glutamate <=> Coenzyme F420-1 + GDP + Orthophosphate (R09399, EC 6.3.2.31). Catalysed by coenzyme F420-0:L-glutamate ligase / coenzyme F420-1:gamma-L-glutamate ligase: HTSR_1621.
(6) Coenzyme F420-1 => Coenzyme F420. Coenzyme F420-1 + GTP + L-Glutamate <=> Coenzyme F420 + GDP + Orthophosphate (R09400, EC 6.3.2.34). Catalysed by coenzyme F420-0:L-glutamate ligase / coenzyme F420-1:gamma-L-glutamate ligase: HTSR_1621.

Pyrimidine ribonucleotide biosynthesis, UMP => UDP/UTP,CDP/CTP (module M00052, complete in this genome):
(1) UMP <=> UDP. ATP + UMP <=> ADP + UDP (R00158, EC 2.7.4.22). Catalysed by uridylate kinase: pyrH (HTSR_1950).
(2) UDP <=> UTP. ATP + UDP <=> ADP + UTP (R00156, EC 2.7.4.6). Catalysed by nucleoside-diphosphate kinase: HTSR_0756.
(3) UTP => CTP. ATP + UTP + Ammonia <=> ADP + Orthophosphate + CTP (R00571, EC 6.3.4.2). Catalysed by CTP synthase: HTSR_0286. Alternatively: ATP + UTP + L-Glutamine + H2O <=> ADP + Orthophosphate + CTP + L-Glutamate (R00573, EC 6.3.4.2). Catalysed by CTP synthase: HTSR_0286.
(4) CTP <=> CDP. ATP + CDP <=> ADP + CTP (R00570, EC 2.7.4.6). Catalysed by nucleoside-diphosphate kinase: HTSR_0756.

Molybdenum cofactor biosynthesis, GTP => molybdenum cofactor (module M00880, complete in this genome):
(1) GTP => (8S)-3',8-Cyclo-7,8-dihydroguanosine 5'-triphosphate. GTP + S-Adenosyl-L-methionine + Reduced acceptor <=> (8S)-3',8-Cyclo-7,8-dihydroguanosine 5'-triphosphate + 5'-Deoxyadenosine + L-Methionine + Acceptor (R09394, EC 4.1.99.22). Catalysed by GTP 3',8-cyclase: moaA (HTSR_0779).
(2) (8S)-3',8-Cyclo-7,8-dihydroguanosine 5'-triphosphate => Precursor Z. (8S)-3',8-Cyclo-7,8-dihydroguanosine 5'-triphosphate + H2O <=> Precursor Z + Diphosphate (R11372, EC 4.6.1.17). Catalysed by cyclic pyranopterin monophosphate synthase: HTSR_0591.
(3) Precursor Z => Molybdopterin. Precursor Z + 2 Thiocarboxy-[sulfur-carrier protein] <=> Molybdopterin + 2 Sulfur-carrier protein (R09395, EC 2.8.1.12). Catalysed by molybdopterin synthase catalytic subunit: moaE (HTSR_1951).
(4) Molybdopterin => Adenylated molybdopterin. ATP + Molybdopterin <=> Diphosphate + Adenylated molybdopterin (R09726, EC 2.7.7.75). Catalysed by molybdopterin adenylyltransferase: moaB (HTSR_0291).
(5) Adenylated molybdopterin => Molybdoenzyme molybdenum cofactor. Adenylated molybdopterin + Molybdate <=> Molybdoenzyme molybdenum cofactor + AMP + H2O (R09735, EC 2.10.1.1). Catalysed by molybdopterin molybdotransferase: HTSR_0411, HTSR_0923, HTSR_0924.

Adenine ribonucleotide biosynthesis, IMP => ADP,ATP (module M00049, complete in this genome):
(1) IMP => N6-(1,2-Dicarboxyethyl)-AMP. GTP + IMP + L-Aspartate <=> GDP + Orthophosphate + N6-(1,2-Dicarboxyethyl)-AMP (R01135, EC 6.3.4.4). Catalysed by adenylosuccinate synthase: purA (HTSR_1284).
(2) N6-(1,2-Dicarboxyethyl)-AMP => AMP. N6-(1,2-Dicarboxyethyl)-AMP <=> Fumarate + AMP (R01083, EC 4.3.2.2). Catalysed by adenylosuccinate lyase: purB (HTSR_1335).
(3) AMP => ADP. ATP + AMP <=> 2 ADP (R00127, EC 2.7.4.3). Catalysed by adenylate kinase: HTSR_0459; adenylate kinase: adk (HTSR_0912).
(4) ADP => ATP. ATP + NDP <=> ADP + Nucleoside triphosphate (R00331, EC 2.7.4.6). Catalysed by nucleoside-diphosphate kinase: HTSR_0756.

C1-unit interconversion, prokaryotes (module M00140, complete in this genome):
(1) Tetrahydrofolate => 5,10-Methylenetetrahydrofolate. 5,10-Methylenetetrahydrofolate + Glycine + H2O <=> Tetrahydrofolate + L-Serine (R00945, EC 2.1.2.1). Catalysed by glycine hydroxymethyltransferase: glyA (HTSR_0671).
(2) 5,10-Methylenetetrahydrofolate <=> 5,10-Methenyltetrahydrofolate. 5,10-Methylenetetrahydrofolate + NADP+ <=> 5,10-Methenyltetrahydrofolate + NADPH (R01220, EC 1.5.1.5). Catalysed by methylenetetrahydrofolate dehydrogenase (NADP+) / methenyltetrahydrofolate cyclohydrolase: folD (HTSR_1747).
(3) 5,10-Methenyltetrahydrofolate <=> 10-Formyltetrahydrofolate. 5,10-Methenyltetrahydrofolate + H2O <=> 10-Formyltetrahydrofolate + H+ (R01655, EC 3.5.4.9). Catalysed by methylenetetrahydrofolate dehydrogenase (NADP+) / methenyltetrahydrofolate cyclohydrolase: folD.
(4) 10-Formyltetrahydrofolate => Tetrahydrofolate. Tetrahydrofolate + Formate + ATP <=> ADP + Orthophosphate + 10-Formyltetrahydrofolate (R00943, EC 6.3.4.3). Catalysed by formate--tetrahydrofolate ligase: fhs (HTSR_1739).

Cobalamin biosynthesis, anaerobic, uroporphyrinogen III => sirohydrochlorin => cobyrinate a,c-diamide (module M00924, partly present):
(1) Uroporphyrinogen III => Precorrin 2. 2 S-Adenosyl-L-methionine + Uroporphyrinogen III <=> 2 S-Adenosyl-L-homocysteine + Precorrin 2 (R03194, EC 2.1.1.107). Catalysed by uroporphyrin-III C-methyltransferase: cysG (HTSR_1835).
(2) Precorrin 2 => Sirohydrochlorin. Precorrin 2 + NAD+ <=> Sirohydrochlorin + NADH + H+ (R03947, EC 1.3.1.76). Catalysed by precorrin-2 dehydrogenase: cysG2 (HTSR_1834).
(3) Sirohydrochlorin => Cobalt-sirohydrochlorin. Sirohydrochlorin + Cobalt ion <=> Cobalt-sirohydrochlorin + 2 H+ (R05807, EC 4.99.1.3). Catalysed by sirohydrochlorin cobaltochelatase: cbiX (HTSR_1846).
(4) Cobalt-sirohydrochlorin => Cobalt-factor III. Cobalt-sirohydrochlorin + S-Adenosyl-L-methionine <=> Cobalt-factor III + S-Adenosyl-L-homocysteine (R05808, EC 2.1.1.151). Catalysed by precorrin-2/cobalt-factor-2 C20-methyltransferase: cbiL (HTSR_1841).
(5) Cobalt-factor III => Cobalt-precorrin 4. S-Adenosyl-L-methionine + Cobalt-factor III + Reduced acceptor <=> S-Adenosyl-L-homocysteine + Cobalt-precorrin 4 + Acceptor (R11580, EC 2.1.1.272). Catalysed by precorrin-3B C17-methyltransferase / cobalt-factor III methyltransferase: cbiH (HTSR_1844), cbiH2 (HTSR_1845).
(6) Cobalt-precorrin 4 => Cobalt-precorrin 5A. Cobalt-precorrin 4 + S-Adenosyl-L-methionine <=> Cobalt-precorrin 5A + S-Adenosyl-L-homocysteine (R05810, EC 2.1.1.271). Catalysed by precorrin-4/cobalt-precorrin-4 C11-methyltransferase: cbiF (HTSR_1842).
(7) Cobalt-precorrin 5A => Cobalt-precorrin 5B. Cobalt-precorrin 5A + H2O <=> Cobalt-precorrin 5B + Acetaldehyde (R07772, EC 3.7.1.12). Catalysed by cobalt-precorrin 5A hydrolase: cbiG (HTSR_1843).
(8) Cobalt-precorrin 5B => Cobalt-precorrin 6. Reaction R07773. No gene is listed for this step.
(9) Cobalt-precorrin 6 => Cobalt-dihydro-precorrin 6. Reaction R05812. No gene is listed for this step.
(10) Cobalt-dihydro-precorrin 6 => Cobalt-precorrin 7. Cobalt-dihydro-precorrin 6 + S-Adenosyl-L-methionine <=> Cobalt-precorrin 7 + S-Adenosyl-L-homocysteine + CO2 (R07774, EC 2.1.1.196). Catalysed by cobalt-precorrin-6B (C15)-methyltransferase: cbiT (HTSR_1840).
(11) Cobalt-precorrin 7 => Cobalt-precorrin 8. Cobalt-precorrin 7 + S-Adenosyl-L-methionine <=> Cobalt-precorrin 8 + S-Adenosyl-L-homocysteine (R07775, EC 2.1.1.289). Catalysed by cobalt-precorrin-7 (C5)-methyltransferase: cbiE (HTSR_1850).
(12) Cobalt-precorrin 8 <=> Cobyrinate (R05814, EC 5.4.99.60). Catalysed by precorrin-8X/cobalt-precorrin-8 methylmutase: cbiC (HTSR_1849).
(13) Cobyrinate => Cob(II)yrinate a,c diamide. Cobyrinate + 2 L-Glutamine + 2 ATP + 2 H2O <=> Cob(II)yrinate a,c diamide + 2 L-Glutamate + 2 ADP + 2 Orthophosphate (R05815, EC 6.3.5.11). Catalysed by cobyrinic acid a,c-diamide synthase: HTSR_1833.

Heme biosynthesis, plants and bacteria, glutamate => heme (module M00121, partly present):
(1) L-Glutamate => L-Glutamyl-tRNA(Glu). tRNA(Glu) + L-Glutamate + ATP <=> L-Glutamyl-tRNA(Glu) + Diphosphate + AMP (R05578, EC 6.1.1.17). Catalysed by glutamyl-tRNA synthetase: HTSR_0761.
(2) L-Glutamyl-tRNA(Glu) => (S)-4-Amino-5-oxopentanoate. L-Glutamyl-tRNA(Glu) + NADPH + H+ <=> (S)-4-Amino-5-oxopentanoate + tRNA(Glu) + NADP+ (R04109, EC 1.2.1.70). Catalysed by glutamyl-tRNA reductase: HTSR_0129.
(3) (S)-4-Amino-5-oxopentanoate => 5-Aminolevulinate. 5-Aminolevulinate <=> (S)-4-Amino-5-oxopentanoate (R02272, EC 5.4.3.8). Catalysed by glutamate-1-semialdehyde 2,1-aminomutase: HTSR_0062, hemL (HTSR_1252).
(4) 5-Aminolevulinate => Porphobilinogen. 2 5-Aminolevulinate <=> Porphobilinogen + 2 H2O (R00036, EC 4.2.1.24). Catalysed by porphobilinogen synthase: HTSR_0064.
(5) Porphobilinogen => Hydroxymethylbilane. 4 Porphobilinogen + H2O <=> Hydroxymethylbilane + 4 Ammonia (R00084, EC 2.5.1.61). Catalysed by hydroxymethylbilane synthase: HTSR_0060.
(6) Hydroxymethylbilane => Uroporphyrinogen III. Hydroxymethylbilane <=> Uroporphyrinogen III + H2O (R03165, EC 4.2.1.75). Catalysed by uroporphyrinogen-III synthase: HTSR_0059.
(7) Uroporphyrinogen III => Coproporphyrinogen III. Uroporphyrinogen III <=> Coproporphyrinogen III + 4 CO2 (R03197, EC 4.1.1.37). Catalysed by uroporphyrinogen decarboxylase: hemE (HTSR_1338).
(8) Coproporphyrinogen III => Protoporphyrinogen IX. Reaction R03220 or R06895. No gene is listed for this step.
(9) Protoporphyrinogen IX => Protoporphyrin. Protoporphyrinogen IX + 3 Oxygen <=> Protoporphyrin + 3 Hydrogen peroxide (R03222, EC 1.3.3.4). Catalysed by protoporphyrinogen/coproporphyrinogen III oxidase: HTSR_0127.
(10) Protoporphyrin => Heme. Protoporphyrin + Fe2+ <=> Heme + 2 H+ (R00310, EC 4.98.1.1). Catalysed by protoporphyrin/coproporphyrin ferrochelatase: hemH (HTSR_1337).

Heme biosynthesis, bacteria, glutamyl-tRNA => coproporphyrin III => heme (module M00926, partly present):
(1) L-Glutamyl-tRNA(Glu) => (S)-4-Amino-5-oxopentanoate. Reaction R04109 (HTSR_0129), as in step 2 of module M00121.
(2) (S)-4-Amino-5-oxopentanoate => 5-Aminolevulinate. Reaction R02272 (HTSR_0062, hemL), as in step 3 of module M00121.
(3) 5-Aminolevulinate => Porphobilinogen. Reaction R00036 (HTSR_0064), as in step 4 of module M00121.
(4) Porphobilinogen => Hydroxymethylbilane. Reaction R00084 (HTSR_0060), as in step 5 of module M00121.
(5) Hydroxymethylbilane => Uroporphyrinogen III. Reaction R03165 (HTSR_0059), as in step 6 of module M00121.
(6) Uroporphyrinogen III => Coproporphyrinogen III. Reaction R03197 (hemE), as in step 7 of module M00121.
(7) Coproporphyrinogen III => Coproporphyrin III. Coproporphyrinogen III + 3 Oxygen <=> Coproporphyrin III + 3 Hydrogen peroxide (R04178, EC 1.3.3.15). Catalysed by protoporphyrinogen/coproporphyrinogen III oxidase: HTSR_0127.
(8) Coproporphyrin III => Fe-coproporphyrin III. Fe-coproporphyrin III + 2 H+ <=> Coproporphyrin III + Fe2+ (R11329, EC 4.99.1.9). Catalysed by protoporphyrin/coproporphyrin ferrochelatase: hemH.
(9) Fe-coproporphyrin III => Heme. Fe-coproporphyrin III + 2 Hydrogen peroxide <=> Heme + 2 CO2 + 4 H2O (R11522, EC 1.3.98.5). Catalysed by hydrogen peroxide-dependent heme synthase: HTSR_1774.

Cobalamin biosynthesis, aerobic, uroporphyrinogen III => precorrin 2 => cobyrinate a,c-diamide (module M00925, partly present):
(1) Uroporphyrinogen III => Precorrin 2. Reaction R03194 (cysG), as in step 1 of module M00924.
(2) Precorrin 2 => Precorrin 3A. S-Adenosyl-L-methionine + Precorrin 2 <=> S-Adenosyl-L-homocysteine + Precorrin 3A + H+ (R03948, EC 2.1.1.130). Catalysed by precorrin-2/cobalt-factor-2 C20-methyltransferase: cbiL.
(3) Precorrin 3A => Precorrin 3B. Reaction R05217. No gene is listed for this step.
(4) Precorrin 3B => Precorrin 4. S-Adenosyl-L-methionine + Precorrin 3B <=> S-Adenosyl-L-homocysteine + Precorrin 4 (R05180, EC 2.1.1.131). Catalysed by precorrin-3B C17-methyltransferase / cobalt-factor III methyltransferase: cbiH, cbiH2.
(5) Precorrin 4 => Precorrin 5. S-Adenosyl-L-methionine + Precorrin 4 <=> S-Adenosyl-L-homocysteine + Precorrin 5 (R05181, EC 2.1.1.133). Catalysed by precorrin-4/cobalt-precorrin-4 C11-methyltransferase: cbiF.
(6) Precorrin 5 => Precorrin 6X. Reaction R05219. No gene is listed for this step.
(7) Precorrin 6X => Precorrin 6Y. Reaction R05150. No gene is listed for this step.
(8) Precorrin 6Y => Precorrin 8X. Reaction R05149. No gene is listed for this step.
(9) Precorrin 8X <=> Hydrogenobyrinate (R05177, EC 5.4.99.61). Catalysed by precorrin-8X/cobalt-precorrin-8 methylmutase: cbiC.
(10) Hydrogenobyrinate => Hydrogenobyrinate a,c diamide. Hydrogenobyrinate + 2 L-Glutamine + 2 ATP + 2 H2O <=> Hydrogenobyrinate a,c diamide + 2 Orthophosphate + 2 L-Glutamate + 2 ADP (R05224, EC 6.3.5.9). Catalysed by cobyrinic acid a,c-diamide synthase: HTSR_1833.
(11) Hydrogenobyrinate a,c diamide => Cob(II)yrinate a,c diamide. Hydrogenobyrinate a,c diamide + Cobalt ion + ATP + H2O <=> Cob(II)yrinate a,c diamide + Orthophosphate + ADP + H+ (R05227, EC 6.6.1.2). Catalysed by cobaltochelatase CobN: cobN (HTSR_1848).

Cobalamin biosynthesis, cobyrinate a,c-diamide => cobalamin (module M00122, partly present):
(1) Cob(II)yrinate a,c diamide => Adenosyl cobyrinate a,c diamide. 2 ATP + 2 Cob(II)yrinate a,c diamide + [Reduced NADPH---hemoprotein reductase] <=> 2 Triphosphate + 2 Adenosyl cobyrinate a,c diamide + [Oxidized NADPH---hemoprotein reductase] (R12184, EC 2.5.1.17). Catalysed by cob(I)alamin adenosyltransferase: HTSR_0510; cob(I)alamin adenosyltransferase: cobO (HTSR_1629).
(2) Adenosyl cobyrinate a,c diamide => Adenosyl cobyrinate hexaamide. Adenosyl cobyrinate a,c diamide + 4 L-Glutamine + 4 ATP + 4 H2O <=> Adenosyl cobyrinate hexaamide + 4 L-Glutamate + 4 Orthophosphate + 4 ADP (R05225, EC 6.3.5.10). Catalysed by adenosylcobyric acid synthase: cobQ (HTSR_1764).
(3) Adenosyl cobyrinate hexaamide => Adenosyl cobinamide. ATP + Adenosyl cobyrinate hexaamide + (R)-1-Aminopropan-2-ol <=> ADP + Orthophosphate + Adenosyl cobinamide (R07302, EC 6.3.1.10). Catalysed by adenosylcobinamide-phosphate synthase: cbiB (HTSR_1759).
(4) Adenosyl cobinamide => Adenosyl cobinamide phosphate. Reaction R05221 or R06558. No gene is listed for this step.
* Alternative to steps 3-4: Adenosyl cobyrinate hexaamide => Adenosyl cobinamide phosphate. Adenosyl cobyrinate hexaamide + D-1-Aminopropan-2-ol O-phosphate + ATP <=> Adenosyl cobinamide phosphate + ADP + Orthophosphate (R06529, EC 6.3.1.10). Catalysed by adenosylcobinamide-phosphate synthase: cbiB.
(5) Adenosyl cobinamide phosphate => Adenosine-GDP-cobinamide. Reaction R05222. No gene is listed for this step.
(6) New starting compound: Dimethylbenzimidazole => N1-(5-Phospho-alpha-D-ribosyl)-5,6-dimethylbenzimidazole. Nicotinate D-ribonucleotide + Dimethylbenzimidazole <=> Nicotinate + N1-(5-Phospho-alpha-D-ribosyl)-5,6-dimethylbenzimidazole + H+ (R04148, EC 2.4.2.21). Catalysed by nicotinate-nucleotide--dimethylbenzimidazole phosphoribosyltransferase: HTSR_0448.
(7) N1-(5-Phospho-alpha-D-ribosyl)-5,6-dimethylbenzimidazole => alpha-Ribazole. Reaction R04594. No gene is listed for this step.
(8) Adenosine-GDP-cobinamide + alpha-Ribazole => Cobamide coenzyme. Cobamide coenzyme + GMP <=> Adenosine-GDP-cobinamide + alpha-Ribazole (R05223, EC 2.7.8.26). Catalysed by adenosylcobinamide-GDP ribazoletransferase: cobS (HTSR_1760).

Menaquinone biosynthesis, chorismate (+ polyprenyl-PP) => menaquinol (module M00116, partly present):
(1) Chorismate <=> Isochorismate (R01717, EC 5.4.4.2). Catalysed by menaquinone-specific isochorismate synthase: menF (HTSR_1290).
(2) Isochorismate => 2-Succinyl-5-enolpyruvyl-6-hydroxy-3-cyclohexene-1-carboxylate. Isochorismate + 2-Oxoglutarate <=> 2-Succinyl-5-enolpyruvyl-6-hydroxy-3-cyclohexene-1-carboxylate + CO2 (R08165, EC 2.2.1.9). Catalysed by 2-succinyl-5-enolpyruvyl-6-hydroxy-3-cyclohexene-1-carboxylate synthase: menD (HTSR_1291).
(3) 2-Succinyl-5-enolpyruvyl-6-hydroxy-3-cyclohexene-1-carboxylate => (1R,6R)-6-Hydroxy-2-succinylcyclohexa-2,4-diene-1-carboxylate. Reaction R08166. No gene is listed for this step.
(4) (1R,6R)-6-Hydroxy-2-succinylcyclohexa-2,4-diene-1-carboxylate => 2-Succinylbenzoate. 2-Succinylbenzoate + H2O <=> (1R,6R)-6-Hydroxy-2-succinylcyclohexa-2,4-diene-1-carboxylate (R04031, EC 4.2.1.113). Catalysed by o-succinylbenzoate synthase: menC (HTSR_1294).
(5) 2-Succinylbenzoate => 2-Succinylbenzoyl-CoA. Reaction R04030. No gene is listed for this step.
(6) 2-Succinylbenzoyl-CoA => 1,4-Dihydroxy-2-naphthoyl-CoA. 2-Succinylbenzoyl-CoA <=> 1,4-Dihydroxy-2-naphthoyl-CoA + H2O (R07263, EC 4.1.3.36). Catalysed by naphthoate synthase: menB (HTSR_1292).
(7) 1,4-Dihydroxy-2-naphthoyl-CoA => 1,4-Dihydroxy-2-naphthoate. Reaction R07262. No gene is listed for this step.
(8) 1,4-Dihydroxy-2-naphthoate + all-trans-Polyprenyl diphosphate => Demethylmenaquinol. all-trans-Polyprenyl diphosphate + 1,4-Dihydroxy-2-naphthoate <=> Demethylmenaquinol + Diphosphate + CO2 (R10757, EC 2.5.1.74). Catalysed by 1,4-dihydroxy-2-naphthoate polyprenyltransferase: HTSR_1105, menA (HTSR_1293), HTSR_1583.
(9) Demethylmenaquinol => Menaquinol. Reaction R09736. No gene is listed for this step.

Riboflavin biosynthesis, fungi, GTP => riboflavin/FMN/FAD (module M00911, partly present):
(1) GTP => 2,5-Diamino-6-(5-phospho-D-ribosylamino)pyrimidin-4(3H)-one. Reaction R00425. No gene is listed for this step.
(2) 2,5-Diamino-6-(5-phospho-D-ribosylamino)pyrimidin-4(3H)-one => 2,5-Diamino-6-(5-phospho-D-ribitylamino)pyrimidin-4(3H)-one. 2,5-Diamino-6-(5-phospho-D-ribosylamino)pyrimidin-4(3H)-one + NADH + H+ <=> 2,5-Diamino-6-(5-phospho-D-ribitylamino)pyrimidin-4(3H)-one + NAD+ (R09375, EC 1.1.1.302). Catalysed by 2,5-diamino-6-(ribosylamino)-4(3H)-pyrimidinone 5'-phosphate reductase: ribD2 (HTSR_0741). Alternatively: 2,5-Diamino-6-(5-phospho-D-ribosylamino)pyrimidin-4(3H)-one + NADPH + H+ <=> 2,5-Diamino-6-(5-phospho-D-ribitylamino)pyrimidin-4(3H)-one + NADP+ (R09376, EC 1.1.1.302). Catalysed by 2,5-diamino-6-(ribosylamino)-4(3H)-pyrimidinone 5'-phosphate reductase: ribD2.
(3) 2,5-Diamino-6-(5-phospho-D-ribitylamino)pyrimidin-4(3H)-one => 5-Amino-6-(5'-phospho-D-ribitylamino)uracil. Reaction R09377. No gene is listed for this step.
(4) 5-Amino-6-(5'-phospho-D-ribitylamino)uracil => 5-Amino-6-(1-D-ribitylamino)uracil. Reaction R07280. No gene is listed for this step.
(5) New starting compound: D-Ribulose 5-phosphate => L-3,4-Dihydroxybutan-2-one 4-phosphate. D-Ribulose 5-phosphate <=> L-3,4-Dihydroxybutan-2-one 4-phosphate + Formate (R07281, EC 4.1.99.12). Catalysed by 3,4-dihydroxy 2-butanone 4-phosphate synthase: ribB (HTSR_1793).
(6) 5-Amino-6-(1-D-ribitylamino)uracil + L-3,4-Dihydroxybutan-2-one 4-phosphate => 6,7-Dimethyl-8-(D-ribityl)lumazine. 5-Amino-6-(1-D-ribitylamino)uracil + L-3,4-Dihydroxybutan-2-one 4-phosphate <=> 6,7-Dimethyl-8-(D-ribityl)lumazine + 2 H2O + Orthophosphate (R04457, EC 2.5.1.78). Catalysed by 6,7-dimethyl-8-ribityllumazine synthase: HTSR_1187.
(7) 6,7-Dimethyl-8-(D-ribityl)lumazine => Riboflavin. 2 6,7-Dimethyl-8-(D-ribityl)lumazine <=> Riboflavin + 5-Amino-6-(1-D-ribitylamino)uracil (R00066, EC 2.5.1.9). Catalysed by riboflavin synthase: ribC (HTSR_1600).
(8) Riboflavin => FMN. Reaction R00549. No gene is listed for this step.
(9) FMN => FAD. Reaction R00161. No gene is listed for this step.

Pantothenate biosynthesis, valine/L-aspartate => pantothenate (module M00119, partly present):
(1) L-Valine <=> 3-Methyl-2-oxobutanoic acid. L-Valine + 2-Oxoglutarate <=> 3-Methyl-2-oxobutanoic acid + L-Glutamate (R01214, EC 2.6.1.42). Catalysed by branched-chain amino acid aminotransferase: HTSR_0277, pabC (HTSR_0298).
(2) 3-Methyl-2-oxobutanoic acid => 2-Dehydropantoate. Reaction R01226 (panB, panB2), as in step 1 of module M00914.
(3) 2-Dehydropantoate => (R)-Pantoate. Reaction R02472 (apbA), as in step 2 of module M00914.
(4) New starting compound: L-Aspartate => beta-Alanine. L-Aspartate <=> beta-Alanine + CO2 (R00489, EC 4.1.1.11). Catalysed by tyrosine decarboxylase / aspartate 1-decarboxylase: gadD (HTSR_1425).
(5) (R)-Pantoate + beta-Alanine => Pantothenate. Reaction R02473. No gene is listed for this step.

Lipoic acid biosynthesis, plants and bacteria, octanoyl-ACP => dihydrolipoyl-E2/H (module M00881, partly present):
(1) Octanoyl-[acp] => [Lipoyl-carrier protein E2]-N6-octanoyl-L-lysine. Reaction R12427. No gene is listed for this step.
(2) [Lipoyl-carrier protein E2]-N6-octanoyl-L-lysine => Enzyme N6-(dihydrolipoyl)lysine. [Lipoyl-carrier protein E2]-N6-octanoyl-L-lysine + [Fe-S] cluster scaffold protein carrying a [4Fe-4S]2+ cluster + 2 S-Adenosyl-L-methionine + 2 Reduced [2Fe-2S] ferredoxin + 8 H+ <=> Enzyme N6-(dihydrolipoyl)lysine + [Fe-S] cluster scaffold protein + 2 Hydrogen sulfide + 4 Fe2+ + 2 L-Methionine + 2 5'-Deoxyadenosine + 2 Oxidized [2Fe-2S] ferredoxin (R12423, EC 2.8.1.8). Catalysed by lipoyl synthase: HTSR_0011.
(3) From the substrate of step 1: Octanoyl-[acp] => [Glycine cleavage system H]-N6-octanoyl-L-lysine. Reaction R12428. No gene is listed for this step.
(4) [Glycine cleavage system H]-N6-octanoyl-L-lysine => Dihydrolipoylprotein. [Glycine cleavage system H]-N6-octanoyl-L-lysine + [Fe-S] cluster scaffold protein carrying a [4Fe-4S]2+ cluster + 2 S-Adenosyl-L-methionine + 2 Reduced [2Fe-2S] ferredoxin + 8 H+ <=> Dihydrolipoylprotein + [Fe-S] cluster scaffold protein + 2 Hydrogen sulfide + 4 Fe2+ + 2 L-Methionine + 2 5'-Deoxyadenosine + 2 Oxidized [2Fe-2S] ferredoxin (R12424, EC 2.8.1.8). Catalysed by lipoyl synthase: HTSR_0011.

Further reactions:
* 3-Ketoglutaryl-[acp] methyl ester => 3-Hydroxyglutaryl-[acp] methyl ester. 3-Ketoglutaryl-[acp] methyl ester + NADPH + H+ <=> 3-Hydroxyglutaryl-[acp] methyl ester + NADP+ (R10116, EC 1.1.1.100). Catalysed by 3-oxoacyl-[acyl-carrier protein] reductase: fabG (HTSR_1684).
* 3-Ketopimeloyl-[acp] methyl ester => 3-Hydroxypimeloyl-[acp] methyl ester. 3-Ketopimeloyl-[acp] methyl ester + NADPH + H+ <=> 3-Hydroxypimeloyl-[acp] methyl ester + NADP+ (R10120, EC 1.1.1.100). Catalysed by 3-oxoacyl-[acyl-carrier protein] reductase: fabG.
* Adenylyl-[sulfur-carrier protein] => Thiocarboxy-[sulfur-carrier protein]. [Enzyme]-S-sulfanylcysteine + Adenylyl-[sulfur-carrier protein] + Reduced acceptor <=> AMP + Thiocarboxy-[sulfur-carrier protein] + [Enzyme]-cysteine + Acceptor (R07461, EC 2.8.1.4). Catalysed by tRNA uracil 4-sulfurtransferase: thiI (HTSR_0608).
* Thiamin monophosphate => Thiamin diphosphate. ATP + Thiamin monophosphate <=> ADP + Thiamin diphosphate (R00617, EC 2.7.4.16). Catalysed by thiamine-monophosphate kinase: HTSR_0158.
* 4-Hydroxy-3-polyprenylbenzoate => 2-Polyprenylphenol. 2-Polyprenylphenol + CO2 <=> 4-Hydroxy-3-polyprenylbenzoate (R04985, EC 4.1.1.98). Catalysed by flavin prenyltransferase: ubiX (HTSR_1042).
* Deamino-NAD+ => NAD+. ATP + Deamino-NAD+ + Ammonia <=> AMP + Diphosphate + NAD+ (R00189, EC 6.3.1.5). Catalysed by NAD+ synthase: nadE (HTSR_1941).
* Dihydrofolate <=> Tetrahydrofolate. Tetrahydrofolate + NAD+ <=> Dihydrofolate + NADH + H+ (R00936, EC 1.5.1.3). Catalysed by dihydrofolate reductase: HTSR_0031.
* Dihydrofolate <=> Tetrahydrofolate. Tetrahydrofolate + NADP+ <=> Dihydrofolate + NADPH + H+ (R00939, EC 1.5.1.3). Catalysed by dihydrofolate reductase: HTSR_0031.
* UDP-glucose => UDP-glucuronate. UDP-glucose + H2O + 2 NAD+ <=> UDP-glucuronate + 2 NADH + 2 H+ (R00286, EC 1.1.1.22). Catalysed by UDPglucose 6-dehydrogenase: ugd (HTSR_0878).
* L-Tyrosine => Tyramine. L-Tyrosine <=> Tyramine + CO2 (R00736, EC 4.1.1.25). Catalysed by tyrosine decarboxylase / aspartate 1-decarboxylase: gadD.
* 3-Aminopropanal => beta-Alanine. 3-Aminopropanal + NAD+ + H2O <=> beta-Alanine + NADH + H+ (R00904, EC 1.2.1.3). Catalysed by aldehyde dehydrogenase (NAD+): HTSR_0222.
* Fe-coproporphyrin III => Heme. Fe-coproporphyrin III + 2 S-Adenosyl-L-methionine <=> Heme + 2 CO2 + 2 5'-Deoxyadenosine + 2 L-Methionine (R12002, EC 1.3.98.6). Catalysed by AdoMet-dependent heme synthase: HTSR_0128.
* 7,8-Dihydroneopterin 3'-triphosphate => 6-Pyruvoyltetrahydropterin. 7,8-Dihydroneopterin 3'-triphosphate <=> 6-Pyruvoyltetrahydropterin + Triphosphate (R04286, EC 4.2.3.12). Catalysed by 6-pyruvoyltetrahydropterin/6-carboxytetrahydropterin synthase: HTSR_0830.
* NAD+ => NADP+. ATP + NAD+ <=> ADP + NADP+ (R00104, EC 2.7.1.23). Catalysed by NAD+ kinase: nadF (HTSR_1037), nadF2 (HTSR_1821).
* 6-Hydroxymethyl-7,8-dihydropterin diphosphate => N-[(7,8-Dihydropterin-6-yl)methyl]-4-(beta-D-ribofuranosyl)aniline 5'-phosphate. 6-Hydroxymethyl-7,8-dihydropterin diphosphate + 4-(beta-D-Ribofuranosyl)aniline 5'-phosphate <=> N-[(7,8-Dihydropterin-6-yl)methyl]-4-(beta-D-ribofuranosyl)aniline 5'-phosphate + Diphosphate (R10339, EC 2.5.1.105). Catalysed by 7,8-dihydropterin-6-yl-methyl-4-(beta-D-ribofuranosyl)aminobenzene 5'-phosphate synthase: HTSR_1364.
* Dihydrofolate <=> Folate. Dihydrofolate + NAD+ <=> Folate + NADH + H+ (R02235, EC 1.5.1.3). Catalysed by dihydrofolate reductase: HTSR_0031.
* Folate => Tetrahydrofolate. Tetrahydrofolate + 2 NAD+ <=> Folate + 2 NADH + 2 H+ (R00937, EC 1.5.1.3). Catalysed by dihydrofolate reductase: HTSR_0031.
* Folate => Tetrahydrofolate. Tetrahydrofolate + 2 NADP+ <=> Folate + 2 NADPH + 2 H+ (R00940, EC 1.5.1.3). Catalysed by dihydrofolate reductase: HTSR_0031.
* Dihydrofolate <=> Folate. Dihydrofolate + NADP+ <=> Folate + NADPH + H+ (R02236, EC 1.5.1.3). Catalysed by dihydrofolate reductase: HTSR_0031.
* Enzyme N6-(dihydrolipoyl)lysine <=> Enzyme N6-(lipoyl)lysine. Enzyme N6-(dihydrolipoyl)lysine + NAD+ <=> Enzyme N6-(lipoyl)lysine + NADH + H+ (R07618, EC 1.8.1.4). Catalysed by dihydrolipoyl dehydrogenase: HTSR_0182.
* L-Methionine => S-Adenosyl-L-methionine. Orthophosphate + Diphosphate + S-Adenosyl-L-methionine <=> ATP + L-Methionine + H2O (R00177, EC 2.5.1.6). Catalysed by S-adenosylmethionine synthetase: HTSR_0607.
* Nicotinate => Nicotinate D-ribonucleotide. Nicotinate D-ribonucleotide + Diphosphate + ADP + Orthophosphate <=> Nicotinate + 5-Phospho-alpha-D-ribose 1-diphosphate + ATP + H2O + H+ (R01724, EC 6.3.4.21). Catalysed by nicotinate phosphoribosyltransferase: pncB (HTSR_1636).
* Cob(I)alamin => Cobamide coenzyme. ATP + Cob(I)alamin <=> Triphosphate + Cobamide coenzyme (R01492, EC 2.5.1.17). Catalysed by cob(I)alamin adenosyltransferase: HTSR_0510; cob(I)alamin adenosyltransferase: cobO.
* Octanoic acid => [Lipoyl-carrier protein E2]-N6-octanoyl-L-lysine. ATP + Octanoic acid + Lipoyl-carrier protein E2 <=> [Lipoyl-carrier protein E2]-N6-octanoyl-L-lysine + AMP + Diphosphate (R12429, EC 6.3.1.20). Catalysed by lipoate---protein ligase: HTSR_0010, lplA (HTSR_1680).
* 7,8-Dihydrobiopterin => Tetrahydrobiopterin. Tetrahydrobiopterin + NADP+ <=> 7,8-Dihydrobiopterin + NADPH + H+ (R11765, EC 1.5.1.3). Catalysed by dihydrofolate reductase: HTSR_0031.

Modules complete in this genome:
* Adenine ribonucleotide biosynthesis, IMP => ADP,ATP (M00049)
* De novo pyrimidine biosynthesis, glutamine (+ PRPP) => UMP (M00051)
* Pyrimidine ribonucleotide biosynthesis, UMP => UDP/UTP,CDP/CTP (M00052)
* C1-unit interconversion, prokaryotes (M00140)
* F420 biosynthesis, archaea (M00378)
* Molybdenum cofactor biosynthesis, GTP => molybdenum cofactor (M00880)
* Coenzyme A biosynthesis, archaea, 2-oxoisovalerate => 4-phosphopantoate => CoA (M00914)
